The Consensus Genome-Scale Metabolic Model of Yeast (hongzhonglu/digital_cell_course): Pentose phosphate pathway
Organism: Saccharomyces cerevisiae S288C
14 reactions and 20 genes.

1. phosphoglucomutase, EC 5.4.2.2
   D-glucose 6-phosphate <=> D-glucose 1-phosphate  (cytoplasm)
   Genes: PGM2 or PGM1
   Evidence: PMID 18042468, 8119301
   KEGG R08639; MetaNetX MNXR102548

2. phosphopentomutase, EC 5.4.2.2, 5.4.2.7
   alpha-D-ribose 1-phosphate(2-) <=> ribose-5-phosphate  (cytoplasm)
   Genes: PGM1 or PGM2 or PRM15
   MetaNetX MNXR103115

3. phosphoribosylpyrophosphate synthetase, EC 2.7.6.1
   ATP + ribose-5-phosphate => AMP + H+ + PRPP  (cytoplasm)
   Genes: (PRS1 and PRS2) or (PRS1 and PRS3) or (PRS1 and PRS4) or (PRS2 and PRS5) or (PRS4 and PRS5)
   Evidence: PMID 10212224
   MetaNetX MNXR103215

4. ribose-5-phosphate isomerase, EC 5.3.1.6
   D-ribulose 5-phosphate <=> ribose-5-phosphate  (cytoplasm)
   Genes: RKI1
   Evidence: PMID 9763699
   MetaNetX MNXR104084

5. transketolase 1, EC 2.2.1.1
   D-xylulose 5-phosphate + ribose-5-phosphate <=> glyceraldehyde 3-phosphate + sedoheptulose 7-phosphate  (cytoplasm)
   Genes: TKL2 or TKL1
   Evidence: PMID 8268320
   MetaNetX MNXR104868

6. transaldolase, EC 2.2.1.2
   glyceraldehyde 3-phosphate + sedoheptulose 7-phosphate <=> D-erythrose 4-phosphate + D-fructose 6-phosphate  (cytoplasm)
   Genes: NQM1 or TAL1
   Evidence: PMID 8300619
   MetaNetX MNXR124173

7. transketolase 2, EC 2.2.1.1
   D-erythrose 4-phosphate + D-xylulose 5-phosphate <=> D-fructose 6-phosphate + glyceraldehyde 3-phosphate  (cytoplasm)
   Genes: TKL2 or TKL1
   MetaNetX MNXR124172

8. D-Gluconate:NADP+ 5-oxidoreductase, EC 1.1.1.-, 1.1.1.69
   H+ + NADPH + 5-dehydro-D-gluconate => NADP(+) + D-gluconate  (cytoplasm)
   KEGG R01740; MetaNetX MNXR95065
   Note: added after the Biolog update (PR #149); rhea:23936;5-dehydro-D-gluconate_C Source

9. glucose 6-phosphate dehydrogenase, EC 1.1.1.49
   D-glucose 6-phosphate + NADP(+) => 6-O-phosphono-D-glucono-1,5-lactone + H+ + NADPH  (cytoplasm)
   Genes: ZWF1
   Evidence: PMID 2269430
   KEGG R00835; MetaNetX MNXR99907

10. 6-phosphogluconolactonase, EC 3.1.1.31
   6-O-phosphono-D-glucono-1,5-lactone + H2O => 6-phospho-D-gluconate + H+  (cytoplasm)
   Genes: SOL4 or SOL3
   Evidence: PMID 14454532
   KEGG R02035; MetaNetX MNXR102539

11. phosphogluconate dehydrogenase, EC 1.1.1.44
   6-phospho-D-gluconate + NADP(+) => CO2 + D-ribulose 5-phosphate + NADPH  (cytoplasm)
   Genes: GND2 or GND1
   Evidence: PMID 24626
   KEGG R01528; MetaNetX MNXR100389

12. ribulose 5-phosphate 3-epimerase, EC 5.1.3.1
   D-ribulose 5-phosphate <=> D-xylulose 5-phosphate  (cytoplasm)
   Genes: RPE1
   Evidence: PMID 9032985
   KEGG R01529; MetaNetX MNXR104083

13. ATP:D-Gluconate 6-phosphotransferase, EC 2.7.1.12
   ATP + D-gluconate <=> 6-phospho-D-gluconate + ADP + H+  (cytoplasm)
   Genes: YDR248C
   KEGG R01737; MetaNetX MNXR100390
   Note: added after new annotation (PR #142)

14. 6-phosphogluconate phosphatase, EC 3.1.3.-, 3.1.3.2, 3.1.3.29
   6-phospho-D-gluconate + H2O => phosphate + D-gluconate  (cytoplasm)
   MetaNetX MNXR123213
   Note: metabolites observed in metabolomics data (PR #156) | model.S(610,3928) curated (PR #222)

Genes: SOL4, SOL3, ZWF1, PGM2, PGM1, GND2, GND1, PRM15, PRS1, PRS2, PRS3, PRS4, PRS5, RKI1, RPE1, NQM1, TAL1, TKL2, TKL1, YDR248C